2807624.3 (emmamglass/PATHGENN): Chlorocyclohexane and chlorobenzene degradation
Organism: Staphylococcus sp. SM9054
3 reactions and 6 genes.
The model file names no subsystems; reactions are grouped by the subsystem or pathway that their identifiers have in BiGG, VMH, KEGG or MetaCyc, so a group may be only a fragment of its pathway.
Gene identifiers with a prefix, such as sac:SACOL1207, appear to be sequence matches in KEGG and can belong to other species.

reaction | equation | compartment | EC | gene rule | PMID
rxn03706 | 4-Chlorocatechol + O2 => 5-Chloro-2-hydroxymuconic semialdehyde + H+ | cytosol | 1.13.11.2 | sac:SACOL1207 or sac:SACOL2533 | -
Chloroacetic acid halidohydrolase | Chloroacetic acid + H2O <=> H+ + Cl- + Glycolate | cytosol | 3.8.1.2, 3.8.1.3 | pya:PYCH_18700 or mpz:Marpi_2116 or lfu:HR49_09695 | -
26DICHDIOX-RXN | 2,6-Dichlorohydroquinone + H2O + O2 <=> 2-Chloromaleylacetate + 2 H+ + Cl- | cytosol | 1.13.11.- | sjp:SJA_C2-04850 | -

Genes: sac:SACOL1207, sac:SACOL2533, pya:PYCH_18700, mpz:Marpi_2116, lfu:HR49_09695, sjp:SJA_C2-04850